GCF_001423985 (apachecolab/GEM-Generation-Pipeline): Nucleotide Metabolism
Organism: an organism or community that the file does not name
35 reactions and 11 genes.
The model file names no subsystems; reactions are grouped by the subsystem or pathway that their identifiers have in BiGG, VMH, KEGG or MetaCyc, so a group may be only a fragment of its pathway.

1. Adenylate kinase (Inorganic triphosphate), EC 2.7.4.3
   AMP + Inorganic triphosphate <=> ADP + Diphosphate  (cytosol)
   Genes: WP_056068895.1

2. Adenylate kinase (Inorganic triphosphate)
   AMP + Inorganic triphosphate <=> ADP + Diphosphate  (cytosol)
   Genes: WP_056068895.1

3. DTTP cytidine 5'-phosphotransferase
   Cytidine + DTTP <=> CMP + DTDP + H+  (cytosol)
   Genes: WP_056069670.1

4. CMP deaminase, EC 3.5.4.12
   CMP + H2O + H+ => Ammonium + UMP  (cytosol)
   Genes: WP_056067869.1

5. CTP synthase  NH3, EC 6.3.4.2
   ATP + Ammonium + UTP => ADP + CTP + 2 H+ + Phosphate  (cytosol)
   Genes: WP_056070386.1

6. Cytidine kinase (ATP)
   ATP + Cytidine => ADP + CMP + H+  (cytosol)
   Genes: WP_056069670.1

7. Cytidine kinase (GTP)
   Cytidine + GTP => CMP + GDP + H+  (cytosol)
   Genes: WP_056069670.1

8. Cytidylate kinase (dCMP,dGTP)
   Cytidine + DGTP <=> CMP + DGDP + H+  (cytosol)
   Genes: WP_056069670.1

9. DATP cytidine 5'-phosphotransferase
   Cytidine + DATP => CMP + DADP + H+  (cytosol)
   Genes: WP_056069670.1

10. Deoxyadenosine kinase
   ATP + Deoxyadenosine => ADP + DAMP + H+  (cytosol)
   Genes: WP_056068185.1 or WP_056072306.1

11. DATP uridine 5'-phosphotransferase
   DATP + Uridine => DADP + UMP + H+  (cytosol)
   Genes: WP_056069670.1

12. DCTP cytidine 5'-phosphotransferase
   Cytidine + DCTP => CMP + DCDP + H+  (cytosol)
   Genes: WP_056069670.1

13. ATP deoxyguanosine 5'-phosphotransferase
   ATP + Deoxyguanosine => ADP + DGMP + H+  (cytosol)
   Genes: WP_056068185.1 or WP_056072306.1

14. DGTP uridine 5'-phosphotransferase
   DGTP + Uridine => DGDP + UMP + H+  (cytosol)
   Genes: WP_056069670.1

15. Dihydoorotic acid dehydrogenase NAD
   (S)-Dihydroorotate + NAD+ => H+ + NADH + Orotate  (cytosol)
   Genes: WP_056070519.1

16. DTTP uridine 5'-phosphotransferase
   DTTP + Uridine => DTDP + UMP + H+  (cytosol)
   Genes: WP_056069670.1

17. DUTP cytidine 5'-phosphotransferase
   Cytidine + DUTP => CMP + DUDP + H+  (cytosol)
   Genes: WP_056069670.1

18. DUTP uridine 5'-phosphotransferase
   DUTP + Uridine => DUDP + UMP + H+  (cytosol)
   Genes: WP_056069670.1

19. Glutamyl-tRNA synthetase
   ATP + L-Glutamate + TRNA (Glu) => AMP + L-Glutamyl-tRNA(Glu) + Diphosphate  (cytosol)
   Genes: WP_056067089.1

20. 5-Methylcytosine aminohydrolase, EC 3.5.4.1
   5-Methylcytosine + H2O + H+ => Ammonium + Thymine  (cytosol)
   Genes: WP_056067893.1

21. Nucleoside triphosphate pyrophosphorylase (ditp)
   DITP(4-) + H2O => DIMP C10H12N4O7P + Diphosphate + H+  (cytosol)
   Genes: WP_056070560.1

22. Nucleoside triphosphate pyrophosphorylase (xtp)
   H2O + XTP => Diphosphate + Xanthosine 5'-phosphate + H+  (cytosol)
   Genes: WP_056070560.1

23. Nucleoside triphosphate pyrophosphorylase (dgtp)
   DGTP + H2O => DGMP + Diphosphate + H+  (cytosol)
   Genes: WP_056070560.1

24. Nucleoside triphosphate pyrophosphorylase (gtp)
   GTP + H2O => GMP + Diphosphate + H+  (cytosol)
   Genes: WP_056070560.1

25. Nucleoside triphosphate pyrophosphorylase (utp)
   H2O + UTP => Diphosphate + UMP + H+  (cytosol)
   Genes: WP_056070560.1

26. Nucleoside triphosphate pyrophosphorylase (itp)
   H2O + ITP => IMP + Diphosphate + H+  (cytosol)
   Genes: WP_056070560.1

27. Thymidine kinase (ATP:thymidine)
   ATP + Thymidine => ADP + DTMP + H+  (cytosol)
   Genes: WP_056067776.1

28. UTP cytidine 5'-phosphotransferase
   Cytidine + UTP => CMP + UDP + H+  (cytosol)
   Genes: WP_056069670.1

29. DCTP uridine 5'-phosphotransferase
   DCTP + Uridine => DCDP + UMP + H+  (cytosol)
   Genes: WP_056069670.1

30. UTP uridine 5'-phosphotransferase
   Uridine + UTP => UDP + UMP + H+  (cytosol)
   Genes: WP_056069670.1

31. Uridine kinase (ATP:Uridine)
   ATP + Uridine => ADP + UMP + H+  (cytosol)
   Genes: WP_056069670.1

32. Uridine kinase (GTP:Uridine)
   GTP + Uridine => GDP + UMP + H+  (cytosol)
   Genes: WP_056069670.1

33. Uridine kinase (ITP:Uridine)
   ITP + Uridine => IDP + UMP + H+  (cytosol)
   Genes: WP_056069670.1

34. Deoxyuridine kinase (ATP:Deoxyuridine)
   ATP + Deoxyuridine => ADP + DUMP + H+  (cytosol)
   Genes: WP_056067776.1

35. 5'-nucleotidase (dUMP)
   DUMP + H2O => Deoxyuridine + Phosphate  (cytosol)
   Genes: WP_056067776.1